bin19.mdl (vicru93/Community-scale-metabolic-modelling-in-AD): Folate biosynthesis
Organism: an organism or community that the file does not name
10 reactions and 8 genes.
The model file names no subsystems; reactions are grouped by the subsystem or pathway that their identifiers have in BiGG, VMH, KEGG or MetaCyc, so a group may be only a fragment of its pathway.

1. ATP:2-amino-4-hydroxy-6-hydroxymethyl-7,8-dihydropteridine 6'-pyrophosphotransferase, EC 2.7.6.3
   ATP + 6-hydroxymethyl dihydropterin => AMP + H+ + 2-Amino-4-hydroxy-6-hydroxymethyl-7-8-dihydropteridinediphosphate  (cytosol)
   Genes: bin19.fa_assembly.RAST.CDS.192_mRNA and bin19.fa_assembly.RAST.CDS.192
   Rhea 11413, 11415; KEGG R03503; MetaNetX MNXR100694, MNXR141999

2. 2-amino-4-hydroxy-6-hydroxymethyl-7,8-dihydropteridine-diphosphate:4-aminobenzoate 2-amino-4-hydroxydihydropteridine-6-methenyltransferase, EC 2.5.1.15
   ABEE + 2-Amino-4-hydroxy-6-hydroxymethyl-7-8-dihydropteridinediphosphate => PPi + H+ + Dihydropteroate  (cytosol)
   Genes: (bin19.fa_assembly.RAST.CDS.979_mRNA and bin19.fa_assembly.RAST.CDS.979) or (bin19.fa_assembly.RAST.CDS.192_mRNA and bin19.fa_assembly.RAST.CDS.192)
   Rhea 19950, 19952; KEGG R03067; MetaNetX MNXR138241, MNXR138353

3. 2-amino-4-hydroxy-6-hydroxymethyl-7,8-dihydropteridine:4-aminobenzoate 2-amino-4-hydroxydihydropteridine-6-methenyltransferase, EC 2.5.1.15
   ABEE + 6-hydroxymethyl dihydropterin <=> H2O + Dihydropteroate  (cytosol)
   Genes: (bin19.fa_assembly.RAST.CDS.979_mRNA and bin19.fa_assembly.RAST.CDS.979) or (bin19.fa_assembly.RAST.CDS.192_mRNA and bin19.fa_assembly.RAST.CDS.192)
   Rhea 30890; KEGG R03066; MetaNetX MNXR139168, MNXR140386

4. 7,8-dihydropteroate:L-glutamate ligase (ADP-forming), EC 6.3.2.12, 6.3.2.17
   ATP + L-Glutamate + Dihydropteroate => ADP + Phosphate + H+ + Dihydrofolate  (cytosol)
   Genes: bin19.fa_assembly.RAST.CDS.355
   Rhea 23587, 23585; KEGG R02237; MetaNetX MNXR138234, MNXR140043

5. GTP 8,9-hydrolase, EC 3.5.4.16
   H2O + GTP => Formamidopyrimidine nucleoside triphosphate  (cytosol)
   Genes: bin19.fa_assembly.RAST.CDS.996
   KEGG R00428; MetaNetX MNXR138935

6. formamidopyrimidine nucleoside triphosphate amidohydrolase, EC 3.5.4.16
   H2O + Formamidopyrimidine nucleoside triphosphate <=> Formate + H+ + 2,5-Diaminopyrimidine nucleoside triphosphate  (cytosol)
   Genes: bin19.fa_assembly.RAST.CDS.996
   KEGG R05046; MetaNetX MNXR138945

7. 2,5-Diaminopyrimidine nucleoside triphosphate mutase, EC 3.5.4.16
   2,5-Diaminopyrimidine nucleoside triphosphate <=> 2,5-Diamino-6-(5'-triphosphoryl-3',4'-trihydroxy-2'-oxopentyl)- amino-4-oxopyrimidine  (cytosol)
   Genes: bin19.fa_assembly.RAST.CDS.996
   KEGG R05048; MetaNetX MNXR105383

8. 2-Amino-4-hydroxy-6-(erythro-1,2,3-trihydroxypropyl) dihydropteridine triphosphate hydrolase, EC 3.5.4.16
   2,5-Diamino-6-(5'-triphosphoryl-3',4'-trihydroxy-2'-oxopentyl)- amino-4-oxopyrimidine => H2O + 7,8-Dihydroneopterin 3'-triphosphate  (cytosol)
   Genes: bin19.fa_assembly.RAST.CDS.996
   KEGG R04639; MetaNetX MNXR105370

9. 2-Amino-4-hydroxy-6-(erythro-1,2,3-trihydroxypropyl) dihydropteridine triphosphate phosphohydrolase (alkaline optimum), EC 3.1.3.1
   3 H2O + 7,8-Dihydroneopterin 3'-triphosphate => 3 Phosphate + 3 H+ + Dihydroneopterin  (cytosol)
   Genes: bin19.fa_assembly.RAST.CDS.687_mRNA and bin19.fa_assembly.RAST.CDS.687
   KEGG R04620; MetaNetX MNXR139295

10. Tetrahydrofolate:L-glutamate gamma-ligase (ADP-forming), EC 6.3.2.17
   ATP + L-Glutamate + Tetrahydrofolate => ADP + Phosphate + H+ + THF-L-glutamate  (cytosol)
   Genes: bin19.fa_assembly.RAST.CDS.355
   KEGG R00942; MetaNetX MNXR139015